AGORA2 Escherichia coli MS 119 7: Nitrogen metabolism
Organism: Escherichia coli MS 119 7
7 reactions and 6 genes.

1. carbamate hydro-lyase (CBMTHL), EC 4.2.1.104
   Cyanate + H2O => Carbamate  (cytosol)
   Genes: WP_000616241.1 or HMPREF9346_RS22175
   MetaNetX MNXR17227

2. carbamate hydro-lyase (CBMTHL2), EC 4.2.1.104
   Carbamate + 2 H+ <=> CO2 + Ammonium  (cytosol)
   Genes: WP_000616241.1 or HMPREF9346_RS22175
   MetaNetX MNXR81877

3. Cyanate C-N-lyase (CYNTCNL)
   Cyanate + H+ + Bicarbonate <=> Carbamate + CO2  (cytosol)
   Genes: HMPREF9346_RS22175 or WP_000616241.1

4. NADH:hydroxylamine oxidoreductase (HAMNOR)
   H2O + NAD+ + Ammonium <=> 2 H+ + Hydroxylamine + NADH  (cytosol)
   Genes: WP_000458817.1 or HMPREF9346_RS06315

5. nitric oxide dioxygenase (NODOx), EC 1.14.12.17
   NADH + 2 Nitric oxide + 2 O2 => H+ + NAD+ + 2 Nitrate  (cytosol)
   Genes: 679206.4.554_88.peg
   MetaNetX MNXR3849

6. nitric oxide dioxygenase (NODOy), EC 1.14.12.17
   NADPH + 2 Nitric oxide + 2 O2 => H+ + NADP+ + 2 Nitrate  (cytosol)
   Genes: 679206.4.554_88.peg
   MetaNetX MNXR3850

7. Ureidoglycolate hydrolase (UGLYCH), EC 3.5.3.19
   H2O + 2 H+ + (-)-Ureidoglycolate => CO2 + glyoxylate + 2 Ammonium  (cytosol)
   Genes: HMPREF9346_RS22930
   MetaNetX MNXR84388